Model Exported from COBRA Toolbox (Bhagyasri20/Bhagya-sri_projects): Glutamate metabolism
Organism: Homo sapiens
14 reactions and 16 genes.

1. L-Alanine Transaminase (ALATA_L), EC 2.6.1.2
   2-Oxoglutarate + L-Alanine <-> Pyruvate + L-Glutamate  (cytoplasm)
   Genes: GPT or GPT2
   Evidence: PMID 11863375

2. Glutamate Decarboxylase (GLUDC), EC 4.1.1.15
   H+ + L-Glutamate -> CO2 + 4-Aminobutanoate  (cytoplasm)
   Genes: GAD1 or GAD2 or GAD1
   Evidence: PMID 1924293, 8088791
   Note: JLR- added h to balance

3. Glutamine Synthetase (GLNS), EC 6.3.1.2
   Ammonium + ATP + L-Glutamate -> H+ + ADP + Orthophosphate + L-Glutamine  (cytoplasm)
   Genes: GLUL or LGSN

4. Glutaminase (HMR_9802), EC 3.5.1.2, 3.5.1.38
   H2O + L-Glutamine -> Ammonium + L-Glutamate  (cytoplasm)
   Genes: GLS2
   Evidence: PMID 11015561, 11130979, 17267261, 6704422
   KEGG R00256

5. Carbamoyl-Phosphate Synthase (Ammonia), Mitochondrial (CBPSam), EC 6.3.4.16
   2 ATP + Bicarbonate + Ammonium -> 2 H+ + 2 ADP + Orthophosphate + Carbamoyl Phosphate  (mitochondrion)
   Genes: CPS1 or CPS1
   Evidence: PMID 10347186, 12853138

6. Glutaminase, Mitochondrial (GLUNm), EC 3.5.1.2
   H2O + L-Glutamine -> L-Glutamate + Ammonium  (mitochondrion)
   Genes: GLS or GLS2 or GLS2
   Evidence: PMID 10719215, 12579526

7. 4-Aminobutyrate Transaminase, Reversible, Mitochondrial (ABTArm), EC 2.6.19.4
   2-Oxoglutarate + 4-Aminobutanoate <-> L-Glutamate + Succinic Semialdehyde  (mitochondrion)
   Genes: ABAT or ABAT
   Evidence: PMID 10407778, 7721088

8. Glutamate Dehydrogenase (NAD), Mitochondrial (GLUDxm), EC 1.4.1.3
   H2O + NAD+ + L-Glutamate <-> H+ + 2-Oxoglutarate + NADH + Ammonium  (mitochondrion)
   Genes: GLUD2 or GLUD1
   Evidence: PMID 12324473, 3368458

9. Glutamate Dehydrogenase (NADP), Mitochondrial (GLUDym), EC 1.4.1.4
   H2O + NADP+ + L-Glutamate <-> H+ + NADPH + 2-Oxoglutarate + Ammonium  (mitochondrion)
   Genes: GLUD2 or GLUD1
   Evidence: PMID 12324473, 3368458

10. Succinate-Semialdehyde:NAD+ Oxidoreductase (r0178), EC 1.2.1.24
   H2O + NAD+ + Succinic Semialdehyde <-> 2 H+ + NADH + Succinate  (mitochondrion)
   Genes: ALDH5A1
   Evidence: PMID 3190233, 656447, 7616245, 7814412

11. Glutathione Oxidoreductase (GTHO), EC 1.8.1.7
   H+ + NADPH + Glutathione Disulfide (Oxidized Glutathione) -> NADP+ + 2 Reduced Glutathione  (cytoplasm)
   Genes: GSR
   Evidence: PMID 10708558

12. Glutathione Oxidoreductase (GTHOm), EC 1.8.1.7
   H+ + NADPH + Glutathione Disulfide (Oxidized Glutathione) -> NADP+ + 2 Reduced Glutathione  (mitochondrion)
   Genes: GSR
   Evidence: PMID 10708558, 15149466

13. 1-Pyrroline-5-Carboxylate Dehydrogenase, Mitochondrial (P5CDm), EC 1.5.1.12
   2 H2O + NAD+ + 1-Pyrroline-5-Carboxylate -> H+ + NADH + L-Glutamate  (mitochondrion)
   Genes: ALDH4A1 or ALDH4A1
   Evidence: PMID 8621661, 9700195

14. Aspartate Ammonia-Lyase (HMR_3831), EC 4.3.1.1
   L-Aspartate -> Ammonium + Fumarate  (cytoplasm)
   Genes: FH